functional_tomato_model (LucianaMartins26/DielModels): genome-scale metabolic model of an organism or community that the file does not name
File functional_tomato_model.xml in the GitHub repository LucianaMartins26/DielModels.

The model has 2225 reactions, 2079 metabolites and 0 genes. Metabolites by compartment: defaultCompartment 2079.

Subsystems (reactions, genes):
- Reactions with no subsystem: 2144, 0
- Exchange and demand reactions: 81, 0

Biomass reaction biomass_reaction: 0.0148 x_ALA + 0.00282 x_ARG + 0.00271 x_ASN + 0.0748 x_ASPARTATE + 0.00129 x_BALANINE + 0.0171 x_GABA + 0.135 x_GLT + 0.0399 x_GLN + 0.0222 x_GLY + 0.0109 x_ILE + 0.00624 x_LEU + 0.00071 x_LYS + 0.00059 x_MET + 0.00365 x_ORN + 0.00871 x_PHE + 0.219 x_PRO + 0.0574 x_SER + 0.176 x_THR + 0.0329 x_TRP + 0.00176 x_TYR + 0.0129 x_VAL + 0.503 x_Starch + 0.706 x_GLC + 0.308 x_FRU + 0.196 x_SUCROSE + 1.38 x_AMP + 0.603 x_UMP + 0.0118 x_G6P + 0.0478 x_CIT + 0.00165 x_FUM + 0.00082 x_GLYCOLLATE + 0.00071 x_ISOCIT + 0.00353 2-KETOGLUTARATE_Cyto + 0.0177 x_ASCORBATE + 0.34 x_MAL + 0.0254 x_SUC + 0.00376 x_Glycerol + 0.0118 x_URACIL + 0.0745 x_PYROGLU + 1.77 x_Cellulose + 0.0174 x_Xylan + 0.12 x_CoumOL + 0.1 x_ConOL + 0.089 x_SinapOL + 0.0178 x_Linoleate + 0.0482 x_ChlorA + 0.0153 x_ChlorB => biomass